One subsystem of EMBL GEMs Meiothermus silvanus DSM 9946, a genome-scale metabolic model of Meiothermus silvanus DSM 9946: 4 reactions and 1 gene.
The model file names no subsystems; reactions are grouped by the subsystem or pathway that their identifiers have in BiGG, VMH, KEGG or MetaCyc, so a group may be only a fragment of its pathway.

reaction | equation | compartment | EC | gene rule | PMID
3 Hydroxyacyl ACPCoA Transacylase | (R)-3-Hydroxydecanoyl-[acyl-carrier protein] + Coenzyme A <-> Acyl carrier protein + (R)-Hydroxydecanoyl-CoA | cytosol | - | - | -
3 Hydroxyacyl ACPCoA Transacylase | (R)-3-Hydroxyoctanoyl-[acyl-carrier protein] + Coenzyme A <-> Acyl carrier protein + (R)-Hydroxyoctanoyl-CoA | cytosol | - | - | -
3R  3 Hydroxyacyl CoANADP oxidoreductase | 3-Oxooctanoyl-CoA + H+ + Nicotinamide adenine dinucleotide phosphate - reduced <-> Nicotinamide adenine dinucleotide phosphate + (R)-Hydroxyoctanoyl-CoA | cytosol | 1.1.1.36 | WP_013158051.1 | -
3R  3 Hydroxyacyl CoANADP oxidoreductase | 3-Oxodecanoyl-CoA + H+ + Nicotinamide adenine dinucleotide phosphate - reduced <-> Nicotinamide adenine dinucleotide phosphate + (R)-Hydroxydecanoyl-CoA | cytosol | 1.1.1.36 | WP_013158051.1 | -

Subsystem: PHAs Metabolism